One subsystem of SRR9220193.asm1 (Gibbons-Lab/2021_microbiome_course_data), a genome-scale metabolic model of an organism or community that the file does not name: 51 reactions and 21 genes.
The model file names no subsystems; reactions are grouped by the subsystem or pathway that their identifiers have in BiGG, VMH, KEGG or MetaCyc, so a group may be only a fragment of its pathway.

reaction | equation | compartment | EC | gene rule | PMID
2 hydroxy 3 methylbutanoate dehydrogenase | 3-Methyl-2-oxobutanoate + H+ + NADH <-> 2 hydroxy 3 methyl butanoate + NAD+ | cytosol | - | k141_187_2 | -
2 hydroxy 3 methylpentanoate dehydrogenase | (S)-3-Methyl-2-oxopentanoate + H+ + NADH <-> 2 hydroxy 3 methyl pentanoate + NAD+ | cytosol | - | k141_187_2 | -
2 methylbutanal dehydrogenase acid forming | 2 methylbutyraldehyde + H2O + NAD+ <-> 2 methyl butanoic acid + 2 H+ + NADH | cytosol | - | - | -
Acetolactate synthase | (S)-2-Acetolactate + Thiamine diphosphate <-> Hydroxy ethyl Thiamin diphosphate + Pyruvate | cytosol | 2.2.1.6 | k141_5_9 | -
O3-Acetyl-L-serine acetate-lyase (adding hydrogen sulfide) | O-Acetyl-L-serine + Reduced thioredoxin + Thiosulfate -> Acetate + L-Cysteine + Sulfite + Oxidized thioredoxin + H+ | cytosol | - | k141_38_17 | -
Aspartate transaminase | 2-Oxoglutarate + L-Cysteine -> L-Glutamate + Mercaptopyruvate | cytosol | - | k141_9_29 | -
Aminopeptidase | Ala L glu L + H2O <-> L-Alanine + L-Glutamate | cytosol | - | k141_107_29 | -
Aminopeptidase | Ala-Gln + H2O <-> L-Alanine + L-Glutamine | cytosol | - | k141_107_29 | -
Aminopeptidase | Ala L asp L + H2O <-> L-Alanine + L-Aspartate | cytosol | - | k141_107_29 | -
Aminopeptidase | H2O + H+ + Met L ala L C8H16N2O3S <-> L-Alanine + L-Methionine | cytosol | - | k141_107_29 | -
Aminopeptidase | Ala-L-Thr-L + H2O <-> L-Alanine + L-Threonine | cytosol | - | k141_107_29 | -
Aminopeptidase | L-alanylglycine + H2O <-> L-Alanine + Glycine | cytosol | - | k141_107_29 | -
Aminopeptidase | Ala-Leu + H2O <-> L-Alanine + L-Leucine | cytosol | - | k141_107_29 | -
Aminopeptidase | Ala-His + H2O <-> L-Alanine + L-Histidine | cytosol | - | k141_107_29 | -
Gly-Leu aminopeptidase | Gly-Leu + H2O <-> Glycine + L-Leucine + H+ | cytosol | - | k141_107_29 | -
Aminopeptidase | Gly asn L + H2O <-> L-Asparagine + Glycine | cytosol | - | k141_107_29 | -
Aminopeptidase | Gly asp L + H2O <-> L-Aspartate + Glycine | cytosol | - | k141_107_29 | -
Argininosuccinate synthase, reversible | L-Aspartate + ATP + L-Citrulline -> AMP + N(omega)-(L-Arginino)succinate + Diphosphate + H+ | cytosol | - | k141_90_21 | -
L-Aspartate 2-oxoglutarate aminotransferase | L-Arogenate + Oxaloacetate <-> L-Aspartate + Prephenate + H+ | cytosol | - | - | -
Aminopeptidase | Gly-Gln + H2O <-> L-Glutamine + Glycine | cytosol | - | k141_107_29 | -
Carbamoyl-phosphate synthase (glutamine-hydrolysing) | 2 ATP + L-Glutamine + H2O + Bicarbonate -> 2 ADP + Carbamoyl phosphate + L-Glutamate + 2 H+ + Phosphate | cytosol | - | k141_62_8 and k141_62_9 | -
Ornithine carbamoyltransferase | Carbamoyl phosphate + Ornithine <-> L-Citrulline + H+ + Phosphate | cytosol | - | k141_79_36 | -
Aminopeptidase | Gly glu L + H2O <-> L-Glutamate + Glycine | cytosol | - | k141_107_29 | -
Ornithine transacetylase | N2-Acetyl-L-ornithine + L-Glutamate <-> N-Acetyl-L-glutamate + Ornithine | cytosol | 2.3.1.35 | - | -
Aminopeptidase | Gly-Met + H2O <-> Glycine + L-Methionine | cytosol | - | k141_107_29 | -
Gly-Cys aminopeptidase | Gly-Cys + H2O <-> L-Cysteine + Glycine + H+ | cytosol | - | k141_107_29 | -
Gly-Phe aminopeptidase | Gly-Phe + H2O <-> Glycine + L-Phenylalanine + H+ | cytosol | - | k141_107_29 | -
Gly-Try aminopeptidase | Gly-Tyr + H2O <-> Glycine + L-Tyrosine + H+ | cytosol | - | k141_107_29 | -
Phospho-threonine phosphatase | H2O + L-Threonine O-3-phosphate <-> Phosphate + L-Threonine | cytosol | - | k141_75_34 | -
Aminopeptidase | Gly pro L C7H12N2O3 + H2O -> Glycine + H+ + L-Proline | cytosol | - | k141_107_29 | -
Aminopeptidase | H2O + Proline-histidine-glutamine tripeptide -> L-Glutamate + L-Histidine + L-Proline | cytosol | - | k141_107_29 | -
Aminopeptidase | H2O + Lysine-glutamine-glycine tripeptide -> L-Glutamate + Glycine + L-Lysine | cytosol | - | k141_107_29 | -
Aminopeptidase | Glycine-glycine-glutamine tripeptide + H2O -> L-Glutamine + 2 Glycine | cytosol | - | k141_107_29 | -
Aminopeptidase | H2O + Serine-glutamine-glycine tripeptide -> L-Glutamate + Glycine + L-Serine | cytosol | - | k141_107_29 | -
Aspartate-semialdehyde dehydrogenase | 4-Phospho-L-aspartate + NADPH + H+ <-> L-Aspartate 4-semialdehyde + NADP+ + Phosphate | cytosol | - | k141_111_77 | -
Cystathionine gamma-lyase | O-Acetyl-L-serine + L-Homocysteine -> Acetate + L-Cystathionine + H+ | cytosol | - | k141_111_85 and k141_111_86 | -
3-deoxy-D-arabino-heptulosonate 7-phosphate synthetase | D-Erythrose 4-phosphate + H2O + Phosphoenolpyruvate -> 2-Dehydro-3-deoxy-D-arabino-heptonate 7-phosphate + Phosphate | cytosol | - | k141_111_61 | -
3-dehydroquinate synthase | 2-Dehydro-3-deoxy-D-arabino-heptonate 7-phosphate -> 3-Dehydroquinate + Phosphate | cytosol | - | k141_111_60 | -
2 oxobutanoyl coa phosphotransacetylation | 2-Methylbutanoyl-CoA + Phosphate -> 2 methylbutanoyl p + CoA | cytosol | - | k141_129_7 | -
2 methylbutanoyl p acyl kinase | 2 methylbutanoyl p + ADP -> 2 methyl butanoic acid + ATP | cytosol | - | k141_60_19 | -
Isovaleryl coa phosphotransacetylation | Isovaleryl-CoA + Phosphate -> CoA + Isovaleryl phosphate | cytosol | - | k141_129_7 | -
Isovaleryl p acyl kinase | ADP + Isovaleryl phosphate -> 3 methylbutanoic acid + ATP | cytosol | - | k141_60_19 | -
Isobutyryl phosphotransacetylase | Isobutyryl-CoA + Phosphate -> CoA + Isobutyryl phosphate | cytosol | - | k141_129_7 | -
Isobutyryl p acyl kinase | ADP + Isobutyryl phosphate -> 2 methylpropanoic acid + ATP | cytosol | - | k141_60_19 | -
2 methylpropanoic acid transport H symport | 2 methylpropanoic acid [cytosol] + H+ [cytosol] <-> 2 methylpropanoic acid [extracellular space] + H+ [extracellular space] | several | - | - | -
Shikimate kinase | ATP + Shikimate -> ADP + Shikimate 5-phosphate + H+ | cytosol | - | k141_111_56 | -
3-phosphoshikimate 1-carboxyvinyltransferase | Phosphoenolpyruvate + Shikimate 5-phosphate <-> 5-O-(1-Carboxyvinyl)-3-phosphoshikimate + Phosphate | cytosol | - | k141_111_57 | -
Chorismate synthase | 5-O-(1-Carboxyvinyl)-3-phosphoshikimate -> Chorismate + Phosphate | cytosol | - | k141_111_59 | -
Threonine synthase | H2O + O-Phospho-L-homoserine -> Phosphate + L-Threonine | cytosol | - | k141_162_18 | -
2-Acetolactate methylmutase | (S)-2-Acetolactate -> 2-Oxo-3-hydroxyisovalerate | cytosol | - | - | -
(R)-2,3-Dihydroxy-3-methylbutanoate:NADP+ oxidoreductase | (R)-2,3-Dihydroxy-3-methylbutanoate + NADP+ <-> 2-Oxo-3-hydroxyisovalerate + H+ + NADPH | cytosol | - | - | -

Genes: k141_187_2, k141_60_19, k141_5_9, k141_38_17, k141_107_29, k141_90_21, k141_111_77, k141_9_29, k141_62_8, k141_62_9, k141_111_59, k141_111_85, k141_111_86, k141_111_61, k141_111_60, k141_79_36, k141_111_57, k141_129_7, k141_75_34, k141_111_56, k141_162_18

Subsystem: Amino Acid Metabolism